C5-branched dibasic acid metabolism in Saccharomyces cerevisiae S288C
Subsystem of Model Exported from COBRA Toolbox (hongzhonglu/yeast_GEM_multi_omics_analysis), a genome-scale metabolic model of Saccharomyces cerevisiae S288C. It holds 4 reactions and 2 genes.

- cis-aconitate <=> trans-aconitate in the cytoplasm. spontaneous cis-aconitate(3-) to trans-aconitate, no gene assigned.
- cis-aconitate <=> trans-aconitate in the cytoplasm. spontaneous cis-aconitate(3-) to trans-aconitate, no gene assigned.
- S-adenosyl-L-methionine + trans-aconitate => (2E)-3-(methoxycarbonyl)pent-2-enedioic acid + S-adenosyl-L-homocysteine in the cytoplasm. trans-aconitate 3-methyltransferase, encoded by TMT1 [YER175C].
- 4-hydroxy-4-methyl-2-oxoglutarate <=> 2 pyruvate in the cytoplasm. 4-hydroxy-4-methyl-2-oxoglutarate pyruvate-lyase (pyruvate-forming), encoded by YER010C. added after new annotation (PR #142)

Genes: TMT1, YER010C